# Valine, leucine and isoleucine degradation - Stutzerimonas stutzeri ATCC 17588 = LMG 11199
KEGG pathway psz00280
Organism: Stutzerimonas stutzeri ATCC 17588 = LMG 11199 (Prokaryotes > Bacteria > other Gammaproteobacteria > Stutzerimonas)
Genes are placed on KEGG's reference pathway by orthology. The organism may not use every step.
Class: Metabolism > Amino acid metabolism

[Leucine degradation, leucine => acetoacetate + acetyl-CoA (module M00036, partly present)]
1. L-Leucine <=> 4-Methyl-2-oxopentanoate. L-Leucine + 2-Oxoglutarate <=> 4-Methyl-2-oxopentanoate + L-Glutamate (R01090, EC 2.6.1.42). Catalysed by branched-chain amino acid aminotransferase: ilvE (PSTAB_3801).
2. 4-Methyl-2-oxopentanoate + Enzyme N6-(lipoyl)lysine => [Dihydrolipoyllysine-residue (2-methylpropanoyl)transferase] S-(3-methylbutanoyl)dihydrolipoyllysine. Reaction R07601 then R07602. No gene is listed for this step.
3. [Dihydrolipoyllysine-residue (2-methylpropanoyl)transferase] S-(3-methylbutanoyl)dihydrolipoyllysine => 3-Methylbutanoyl-CoA + Enzyme N6-(dihydrolipoyl)lysine. Reaction R04097. No gene is listed for this step.
4. Enzyme N6-(dihydrolipoyl)lysine => Enzyme N6-(lipoyl)lysine. Enzyme N6-(dihydrolipoyl)lysine + NAD+ <=> Enzyme N6-(lipoyl)lysine + NADH + H+ (R07618, EC 1.8.1.4). Catalysed by dihydrolipoyl dehydrogenase: lpdG (PSTAB_1774).
5. From the product of step 3: 3-Methylbutanoyl-CoA => 3-Methylcrotonyl-CoA. 3-Methylbutanoyl-CoA + FAD <=> 3-Methylcrotonyl-CoA + FADH2 (R04095, EC 1.3.8.4, 1.3.8.7). Catalysed by acyl-CoA dehydrogenase: PSTAB_2082, acd (PSTAB_1604), PSTAB_3524; isovaleryl-CoA dehydrogenase: PSTAB_3251, PSTAB_0206.
6. 3-Methylcrotonyl-CoA => 3-Methylglutaconyl-CoA. ATP + 3-Methylcrotonyl-CoA + HCO3- <=> ADP + Orthophosphate + 3-Methylglutaconyl-CoA (R04138, EC 6.4.1.4). Catalysed by 3-methylcrotonyl-CoA carboxylase alpha subunit: PSTAB_3255; 3-methylcrotonyl-CoA carboxylase beta subunit: PSTAB_3253.
7. 3-Methylglutaconyl-CoA <=> (S)-3-Hydroxy-3-methylglutaryl-CoA. (S)-3-Hydroxy-3-methylglutaryl-CoA <=> 3-Methylglutaconyl-CoA + H2O (R02085, EC 4.2.1.18). Catalysed by methylglutaconyl-CoA hydratase: PSTAB_3254.
8. (S)-3-Hydroxy-3-methylglutaryl-CoA => Acetoacetate. (S)-3-Hydroxy-3-methylglutaryl-CoA <=> Acetyl-CoA + Acetoacetate (R01360, EC 4.1.3.4). Catalysed by hydroxymethylglutaryl-CoA lyase: PSTAB_3256, mvaB (PSTAB_1611).

[Further reactions]
  L-Leucine <=> 4-Methyl-2-oxopentanoate. L-Leucine + H2O + NAD+ <=> 4-Methyl-2-oxopentanoate + Ammonia + NADH + H+ (R01088, EC 1.4.1.9). Catalysed by leucine dehydrogenase: PSTAB_0759.
  (S)-2-Methylbutanoyl-CoA => 2-Methylbut-2-enoyl-CoA. (S)-2-Methylbutanoyl-CoA + Acceptor <=> 2-Methylbut-2-enoyl-CoA + Reduced acceptor (R03172, EC 1.3.8.1, 1.3.8.7). Catalysed by butyryl-CoA dehydrogenase: PSTAB_1812; acyl-CoA dehydrogenase: PSTAB_2082, acd, PSTAB_3524.
  2-Methylbut-2-enoyl-CoA => (2S,3S)-3-Hydroxy-2-methylbutanoyl-CoA. (2S,3S)-3-Hydroxy-2-methylbutanoyl-CoA <=> 2-Methylbut-2-enoyl-CoA + H2O (R04204, EC 4.2.1.17). Catalysed by enoyl-CoA hydratase: PSTAB_1820; 3-hydroxyacyl-CoA dehydrogenase / enoyl-CoA hydratase / 3-hydroxybutyryl-CoA epimerase / enoyl-CoA isomerase: faoA (PSTAB_1620).
  (2S,3S)-3-Hydroxy-2-methylbutanoyl-CoA <=> 2-Methylacetoacetyl-CoA. (2S,3S)-3-Hydroxy-2-methylbutanoyl-CoA + NAD+ <=> 2-Methylacetoacetyl-CoA + NADH + H+ (R04203, EC 1.1.1.35). Catalysed by 3-hydroxyacyl-CoA dehydrogenase / enoyl-CoA hydratase / 3-hydroxybutyryl-CoA epimerase / enoyl-CoA isomerase: faoA.
  2-Methylacetoacetyl-CoA => Propanoyl-CoA + Acetyl-CoA. Propanoyl-CoA + Acetyl-CoA <=> CoA + 2-Methylacetoacetyl-CoA (R00927, EC 2.3.1.16). Catalysed by acetyl-CoA acyltransferase: PSTAB_2403, fadA (PSTAB_1621).
  Acetyl-CoA <=> Acetoacetyl-CoA. 2 Acetyl-CoA <=> CoA + Acetoacetyl-CoA (R00238, EC 2.3.1.16, 2.3.1.9). Catalysed by acetyl-CoA C-acetyltransferase: PSTAB_1811, PSTAB_3259; acetyl-CoA acyltransferase: PSTAB_2403, fadA.
  2-Methylpropanoyl-CoA => 2-Methylprop-2-enoyl-CoA. 2-Methylpropanoyl-CoA + Acceptor <=> 2-Methylprop-2-enoyl-CoA + Reduced acceptor (R02661, EC 1.3.8.1, 1.3.8.7). Catalysed by butyryl-CoA dehydrogenase: PSTAB_1812; acyl-CoA dehydrogenase: PSTAB_2082, acd, PSTAB_3524.
  2-Methylprop-2-enoyl-CoA => (S)-3-Hydroxyisobutyryl-CoA. 2-Methylprop-2-enoyl-CoA + H2O <=> (S)-3-Hydroxyisobutyryl-CoA (R04224, EC 4.2.1.17). Catalysed by enoyl-CoA hydratase: PSTAB_1820; 3-hydroxyacyl-CoA dehydrogenase / enoyl-CoA hydratase / 3-hydroxybutyryl-CoA epimerase / enoyl-CoA isomerase: faoA.
  (S)-3-Hydroxyisobutyrate <=> (S)-Methylmalonate semialdehyde. (S)-3-Hydroxyisobutyrate + NAD+ <=> (S)-Methylmalonate semialdehyde + NADH + H+ (R05066, EC 1.1.1.31). Catalysed by 3-hydroxyisobutyrate dehydrogenase: mmsB (PSTAB_1819).
  3-Methylcrotonyl-CoA <=> 3-Hydroxyisovaleryl-CoA. 3-Hydroxyisovaleryl-CoA <=> 3-Methylcrotonyl-CoA + H2O (R04137, EC 4.2.1.17). Catalysed by enoyl-CoA hydratase: PSTAB_1820; 3-hydroxyacyl-CoA dehydrogenase / enoyl-CoA hydratase / 3-hydroxybutyryl-CoA epimerase / enoyl-CoA isomerase: faoA.
  Acetoacetate <=> Acetoacetyl-CoA. Succinyl-CoA + Acetoacetate <=> Succinate + Acetoacetyl-CoA (R00410, EC 2.8.3.5). Catalysed by 3-oxoacid CoA-transferase subunit A: PSTAB_3257; 3-oxoacid CoA-transferase subunit B: PSTAB_3258.
  L-Valine <=> 3-Methyl-2-oxobutanoic acid. L-Valine + 2-Oxoglutarate <=> 3-Methyl-2-oxobutanoic acid + L-Glutamate (R01214, EC 2.6.1.42). Catalysed by branched-chain amino acid aminotransferase: ilvE.
  L-Valine <=> 3-Methyl-2-oxobutanoic acid. L-Valine + H2O + NAD+ <=> 3-Methyl-2-oxobutanoic acid + Ammonia + NADH + H+ (R01434, EC 1.4.1.9). Catalysed by leucine dehydrogenase: PSTAB_0759.
  2-Methyl-3-oxopropanoate => Propanoyl-CoA. 2-Methyl-3-oxopropanoate + CoA + NAD+ <=> Propanoyl-CoA + CO2 + NADH + H+ (R00922, EC 1.2.1.27). Catalysed by malonate-semialdehyde dehydrogenase (acetylating) / methylmalonate-semialdehyde dehydrogenase: mmsA (PSTAB_0531), mmsA (PSTAB_1821).
  L-Isoleucine <=> (S)-3-Methyl-2-oxopentanoic acid. L-Isoleucine + 2-Oxoglutarate <=> (S)-3-Methyl-2-oxopentanoic acid + L-Glutamate (R02199, EC 2.6.1.42). Catalysed by branched-chain amino acid aminotransferase: ilvE.
  L-3-Aminoisobutanoate <=> (S)-Methylmalonate semialdehyde. L-Alanine + (S)-Methylmalonate semialdehyde <=> Pyruvate + L-3-Aminoisobutanoate (R04187, EC 2.6.1.18). Catalysed by beta-alanine--pyruvate transaminase: PSTAB_0054.

[Other genes on the map]
  PSTAB_3643: aldehyde dehydrogenase family protein [K00138; EC 1.2.1.-]
